One subsystem of AGORA2 Aeromonas dhakensis 277, a genome-scale metabolic model of Aeromonas dhakensis 277, version 2.01: 23 reactions and 20 genes.

- 2 ATP + L-glutamine + H2O + Bicarbonate → 2 ADP + Carbamoyl phosphate + L-glutamate + 2 H+ + phosphate in the cytosol. Carbamoyl-Phosphate Synthase (Glutamine-Hydrolysing) (EC 6.3.5.5), encoded by 1268080.3.30_1.peg or 1268080.3.31_4.peg.
- L-aspartate + Carbamoyl phosphate → N-Carbamoyl-L-aspartate + H+ + phosphate in the cytosol. aspartate carbamoyltransferase (EC 2.1.3.2), encoded by 1268080.3.1500_5.peg.
- (S)-dihydroorotate + H2O ⇌ N-Carbamoyl-L-aspartate + H+ in the cytosol. Dihydroorotase (EC 3.5.2.3), encoded by 1268080.3.1019_6.peg.
- ATP + L-glutamine + H2O + UTP → ADP + CTP + L-glutamate + 2 H+ + phosphate in the cytosol. CTP Synthase (Glutamine) (EC 6.3.4.2), encoded by 1268080.3.509_19.peg.
- (S)-dihydroorotate + Ubiquinone-8 → Orotate + Ubiquinol-8 in the cytosol. dihydoorotic acid dehydrogenase (quinone8) (EC 1.3.5.2), encoded by 1268080.3.3193_7.peg.
- Orotate + 5-Phospho-alpha-D-ribose 1-diphosphate → Orotidine 5-phosphate + Diphosphate in the cytosol. Orotidine-5-phosphate pyrophosphate phosphoribosyltransferase (EC 2.4.2.10), encoded by 1268080.3.1375_13.peg.
- H+ + Orotidine 5-phosphate → CO2 + UMP in the cytosol. Orotidine-5-Phosphate Decarboxylase (EC 4.1.1.23), encoded by 1268080.3.1808_14.peg.
- (S)-dihydroorotate + Menaquinone 8 → Menaquinol 8 + Orotate in the cytosol. dihydroorotic acid (menaquinone-8) (EC 1.3.5.2), encoded by 1268080.3.3193_7.peg.
- ATP + Uridine → ADP + H+ + UMP in the cytosol. Uridine Kinase (ATP:Uridine) (EC 2.7.1.213, 2.7.1.48), encoded by F883_RS0116435 or WP_005300963.1.
- Cytidine + dCTP → CMP + dCDP + H+ in the cytosol. cytidine kinase (dCTP:Cytidine) (EC 2.7.1.48), encoded by F883_RS0116435.
- Cytidine + dUTP → CMP + dUDP + H+ in the cytosol. cytidine kinase (dUTP:Cytidine) (EC 2.7.1.48), encoded by F883_RS0116435.
- Cytidine + dATP → CMP + dADP + H+ in the cytosol. cytidine kinase (dATP:Cytidine) (EC 2.7.1.48), encoded by F883_RS0116435.
- Cytidine + dGTP → CMP + dGDP + H+ in the cytosol. cytidine kinase (dGTP:Cytidine) (EC 2.7.1.48), encoded by F883_RS0116435.
- Cytidine + dTTP → CMP + dTDP + H+ in the cytosol. cytidine kinase (dTTP:Cytidine) (EC 2.7.1.48), encoded by F883_RS0116435.
- GTP + Uridine → GDP + H+ + UMP in the cytosol. uridine kinase (GTP:Uridine) (EC 2.7.1.48), encoded by F883_RS0116435 or WP_005300963.1.
- ITP(3-) + Uridine → H+ + IDP(3-) + UMP in the cytosol. uridine kinase (ITP:Uridine) (EC 2.7.1.48), encoded by F883_RS0116435 or WP_005300963.1.
- Uridine + UTP → H+ + UDP + UMP in the cytosol. uridine kinase (UTP:Uridine) (EC 2.7.1.48), encoded by F883_RS0116435.
- dCTP + Uridine → dCDP + H+ + UMP in the cytosol. uridine kinase (dCTP:Uridine) (EC 2.7.1.48), encoded by F883_RS0116435.
- dUTP + Uridine → dUDP + H+ + UMP in the cytosol. uridine kinase (dUTP:Uridine) (EC 2.7.1.48), encoded by F883_RS0116435.
- dATP + Uridine → dADP + H+ + UMP in the cytosol. uridine kinase (dATP:Uridine) (EC 2.7.1.48), encoded by F883_RS0116435.
- dGTP + Uridine → dGDP + H+ + UMP in the cytosol. uridine kinase (dGTP:Uridine) (EC 2.7.1.48), encoded by F883_RS0116435.
- dTTP + Uridine → dTDP + H+ + UMP in the cytosol. uridine kinase (dTTP:Uridine) (EC 2.7.1.48), encoded by F883_RS0116435.
- alpha-D-Ribose 5-phosphate + uracil ⇌ H2O + Pseudouridine 5-phosphate in the cytosol. yUMP synthetase (EC 4.2.1.70), encoded by (F883_RS0119690 and F883_RS0104515) or (F883_RS0100780 and F883_RS0107605 and F883_RS0101090 and (F883_RS0102790 or F883_RS0104780 or F883_RS0102980) and F883_RS0122150 and F883_RS0116415).

Subsystem: Pyrimidine synthesis